EintestinalisATCC50506 (maureencarey/paradigm): Methylglyoxal Metabolism
Organism: an organism or community that the file does not name
3 reactions and 2 genes.
The model file names no subsystems; reactions are grouped by the subsystem or pathway that their identifiers have in BiGG, VMH, KEGG or MetaCyc, so a group may be only a fragment of its pathway.

1. L-Lactaldehyde:NADP+ 1-oxidoreductase, EC 1.2.1.49, 1.1.1.283
   H+ + Methylglyoxal + NADPH => L-Lactaldehyde + NADP+  (cytosol)
   Genes: Eint_010880-t26_1-p1
   Rhea 21750, 21751; KEGG R02260; MetaNetX MNXR101010

2. Hydroxyacylglutathione hydrolase, EC 3.1.2.6
   H2O + (R)-S-Lactoylglutathione => Reduced glutathione + H+ + D-Lactate  (cytosol)
   Genes: Eint_020530-t26_1-p1
   Rhea 25245, 25248; KEGG R01736; MetaNetX MNXR100353

3. Aldose reductase (methylglyoxal), EC 1.1.1.-
   H+ + Methylglyoxal + NADPH => Acetol cytosol + NADP+  (cytosol)
   Genes: Eint_010880-t26_1-p1
   Rhea 27989, 27986; KEGG R02528; MetaNetX MNXR95788